Organism: Saccharomyces cerevisiae S288C
Source: YMDB

Proteins
Probable 1-acyl-sn-glycerol-3-phosphate acyltransferase (SLC1, YDL052C, P33333); Glycerol-3-phosphate O-acyltransferase 1 (GPT1, YBL011W, P32784); Glycerol-3-phosphate O-acyltransferase 2 (GPT2, YKR067W, P36148); Lysophospholipid acyltransferase (ALE1, YOR175C, Q08548); CDP-diacylglycerol--glycerol-3-phosphate 3-phosphatidyltransferase (PGS1, YCL004W, P25578); Phosphatidate cytidylyltransferase (CDS1, YBR029C, P38221); Cardiolipin synthase (CRD1, YDL142C, Q07560); Lipase 5 (TGL5, YOR081C, Q12043); Lipase 4 (TGL4, YKR089C, P36165); Phosphatidylglycerophosphatase GEP4, mitochondrial (GEP4, YHR100C, P38812); Taz1p (N1NWI7); Cld1p (N1P9W4); Mitochondrial distribution and morphology protein 35 (MDM35, YKL053C-A, O60200); Mitochondrial distribution and morphology protein 10 (MDM10, YAL010C, P18409); Maintenance of mitochondrial morphology protein 1 (MMM1, YLL006W, P41800); Mitochondrial distribution and morphology protein 34 (MDM34, YGL219C, P53083); Phosphatidate cytidylyltransferase, mitochondrial (TAM41, YGR046W, P53230); Protein UPS1, mitochondrial (UPS1, YLR193C, Q05776); Lysophosphatidic acid:oleoyl-CoA acyltransferase 1 (LOA1, YPR139C, Q06508); Mitochondrial distribution and morphology protein 12 (MDM12, YOL009C, Q92328)

Metabolites
Coenzyme A; Glycerol 3-phosphate; Pyrophosphate; LPA(16:0/0:0); Cytidine triphosphate; Palmityl-CoA; Dihydroxyacetone phosphate; Cytidine monophosphate; NADPH; NADP; hexadec-2-enoyl-CoA; palmitoyl-CoA; hydron; water; phosphate; PA(16:0/16:1(9Z)); CL(10:0/20:1(11Z)/20:1(11Z)/20:1(11Z)); 1-MLCL(0:0/16:0/16:0/16:0); 2-MLCL(16:0/16:0/16:0/0:0); CDP-DG(10:0/20:1(11Z)); CDP-DG(20:1(11Z)/20:1(11Z)); PA(10:0/20:1(11Z)); PGP(10:0/20:1(11Z)); PG(10:0/20:1(11Z)); Glycerone phosphate

Reactions of these enzymes among the pathway's metabolites
1. PA(10:0/20:1(11Z)) + Hydrogen Ion + Cytidine triphosphate => Pyrophosphate + CDP-DG(10:0/20:1(11Z)); enzyme: Phosphatidate cytidylyltransferase (CDS1), Phosphatidate cytidylyltransferase, mitochondrial (TAM41)
2. CDP-DG(10:0/20:1(11Z)) + Glycerol 3-phosphate => PGP(10:0/20:1(11Z)) + Hydrogen Ion + Cytidine monophosphate; enzyme: CDP-diacylglycerol--glycerol-3-phosphate 3-phosphatidyltransferase (PGS1)
3. PGP(10:0/20:1(11Z)) + Water => Phosphate + PG(10:0/20:1(11Z)); enzyme: Phosphatidylglycerophosphatase GEP4, mitochondrial (GEP4)
4. PG(10:0/20:1(11Z)) + CDP-DG(20:1(11Z)/20:1(11Z)) => Cytidine monophosphate + Hydrogen Ion + CL(10:0/20:1(11Z)/20:1(11Z)/20:1(11Z)); enzyme: Cardiolipin synthase (CRD1)
5. CL(10:0/20:1(11Z)/20:1(11Z)/20:1(11Z)) => 1-MLCL(0:0/16:0/16:0/16:0); enzyme: Cld1p (N1P9W4)
6. 2-MLCL(16:0/16:0/16:0/0:0) => CL(10:0/20:1(11Z)/20:1(11Z)/20:1(11Z)); enzyme: Taz1p (N1NWI7)

Pathway: Cardiolipin Biosynthesis CL(10:0/20:1(11Z)/20:1(11Z)/20:1(11Z)) (PW005829)